Pyruvate metabolism in an organism or community that the file does not name
Subsystem of cobra_roundp3_ymodel (molecular-systems-biology/combined_thermo_13cmfa), a genome-scale metabolic model of an organism or community that the file does not name. It holds 8 reactions.
The model file names no subsystems; reactions are grouped by the subsystem or pathway that their identifiers have in BiGG, VMH, KEGG or MetaCyc, so a group may be only a fragment of its pathway.

reaction | equation | compartment | EC | gene rule | PMID
L alanine transaminase  mitochondrial | glu-L + Pyruvate ⇌ 2-Oxoglutarate + ala-L | mitochondrion | 2.6.1.2 | - | -
Homocitrate synthase | Acetyl-CoA + 2-Oxoglutarate + H2O ⇌ CoA + 2 Hydroxybutane 1 2 4 tricarboxylate C7H7O7 + H+ | mitochondrion | - | - | -
Acetyl-CoA hydrolase | Acetate + CoA + H+ ⇌ Acetyl-CoA + H2O | cytosol | 3.1.2.1 | - | -
Acetyl-CoA synthetase | Acetate + ATP C10H12N5O13P3 + CoA ⇌ Acetyl-CoA + AMP C10H12N5O7P + Diphosphate + 0.666 H+ | cytosol | 6.2.1.1 | - | -
Alcohol dehydrogenase (ethanol) | Ethanol + NAD+ ⇌ Acetaldehyde + NADH + H+ | cytosol | 1.1.1.1, 1.1.1.71 | - | -
Pyruvate decarboxylase | H2O + Pyruvate ⇌ Acetaldehyde + Bicarbonate | cytosol | 4.1.1.1 | - | -
Aldehyde dehydrogenase  acetylaldehyde  NADP   mitochondrial | Acetaldehyde + H2O + NADP+ ⇌ Acetate + NADPH + 2 H+ | mitochondrion | 1.2.1.-, 1.2.1.4, 1.2.1.5 | - | -
Acetyl CoA synthetase | Acetate + ATP C10H12N5O13P3 + CoA ⇌ Acetyl-CoA + AMP C10H12N5O7P + Diphosphate + 0.733 H+ | mitochondrion | 6.2.1.1 | - | -